Exchange and demand reactions in an organism or community that the file does not name
Subsystem of AAA028A23_SEED_model (joshamilton/Hamilton_acI_2017), a genome-scale metabolic model of an organism or community that the file does not name. It holds 30 reactions.

Boundary reactions, extracellular_0, both ways: L-Valine; Thyminose; Phosphate; Spermidine; K+; D-Ribose; L-Isoleucine; NH3; L-Leucine; HYXN; Fe2+; Cl-; Cd2+; Cytosine; Hg2+; Sulfate; Thiamin; Uracil; Xylose; Cu2+; Pb; Urea; Putrescine; Allantoin; Mg; fe3; H2O; CO2; O2.
Boundary reactions, cytosol_0, both ways: Biomass.